1350_or_mb1_mdr_rdr_dp_mb2_lib_bz_fix (JorgeAEP/JorgeEspejel_MasterThesis): Glutamate metabolism
Organism: an organism or community that the file does not name
5 reactions and 8 genes.
The model file names no subsystems; reactions are grouped by the subsystem or pathway that their identifiers have in BiGG, VMH, KEGG or MetaCyc, so a group may be only a fragment of its pathway.

1. Glutamine synthetase, EC 6.3.1.2
   ATP + L-Glutamate + Ammonium -> ADP + L-Glutamine + H+ + Phosphate  (cytosol)
   Genes: PHODBB_00391 or PHODBB_00399 or PHODBB_03210

2. Glutaminase, EC 1.4.1.13, 1.4.7.1, 3.5.1.2, 3.5.1.38, 4.3.3.6, 6.3.4.2, 6.3.5.2, 6.3.5.4, 6.3.5.5
   L-Glutamine + H2O -> L-Glutamate + Ammonium  (cytosol)
   Genes: PHODBB_02266

3. Glutamate Decarboxylase, EC 4.1.1.15
   L-Glutamate + H+ -> 4-Aminobutanoate + CO2  (cytosol)
   Genes: PHODBB_00465

4. Glutamate dehydrogenase (NADP), EC 1.4.1.13, 1.4.1.3, 1.4.1.4
   L-Glutamate + H2O + NADP+ <-> 2-Oxoglutarate + H+ + NADPH + Ammonium  (cytosol)
   Genes: PHODBB_01148

5. Glutamate synthase (NADPH), EC 1.4.1.13
   2-Oxoglutarate + L-Glutamine + H+ + NADPH -> 2 L-Glutamate + NADP+  (cytosol)
   Genes: PHODBB_00528 and PHODBB_00529